Reactions with no subsystem in an organism or community that the file does not name (part 4 of 47)
Subsystem of Mergem of draft translated to metanetx (mergem v1.1.0) (natJimenez/eukaryo_methods), a genome-scale metabolic model of an organism or community that the file does not name. It holds 3532 reactions and 4302 genes.

- H2O + Phosphatidylinositol 4,5-bisphosphate (Homo sapiens) -> Diacylglycerol (homo sapiens) + 1D myo Inositol 1 4 5 trisphosphate + H+ in the cytosol. Phosphatidylinositol 4,5-bisphosphate phospholipase C, encoded by gp___ONE____ZERO____ZERO____SEVEN____FIVE____ONE____NINE____SEVEN____NINE__ or gp___ONE____ZERO____ZERO____SEVEN____FIVE____TWO____FOUR____SEVEN____FIVE__ or gp___ONE____ZERO____ZERO____SEVEN____SIX____NINE____ZERO____FIVE____THREE__ or gp___ONE____ZERO____ZERO____SEVEN____FIVE____NINE____SIX____TWO____ZERO__ or gp___ONE____ZERO____ZERO____SEVEN____FIVE____FOUR____ZERO____THREE____ONE__ or gp___ONE____ZERO____ZERO____SEVEN____FIVE____ONE____EIGHT____SEVEN____TWO__ or gp___ONE____ZERO____ZERO____SEVEN____SIX____ZERO____SEVEN____THREE____ONE__ or gp___ONE____ZERO____ZERO____SEVEN____SIX____NINE____SIX____NINE____SEVEN__ or gp___ONE____ZERO____ZERO____SEVEN____FIVE____FOUR____TWO____ONE____SEVEN__ or gp___ONE____ZERO____ZERO____SEVEN____FIVE____ONE____FIVE____ZERO____NINE__ or gp___ONE____ZERO____ZERO____SEVEN____SEVEN____ZERO____NINE____FIVE____SEVEN__ or gp___ONE____ZERO____ZERO____SEVEN____SIX____ZERO____ONE____THREE____FOUR__ or gp___ONE____ZERO____ZERO____SEVEN____SEVEN____TWO____FIVE____SIX____ZERO__ or gp___ONE____ZERO____ZERO____SEVEN____SIX____THREE____FOUR____FIVE____NINE__ or gp___ONE____ZERO____ZERO____SEVEN____SIX____ZERO____FOUR____SIX____ZERO__.
- ATP + 1D myo Inositol 1 4 5 trisphosphate -> 1D myo Inositol 1 3 4 5 tetrakisphosphate + ADP + H+ in the cytosol. Inositol-1,4,5-trisphosphate 3-kinase, encoded by gp___ONE____ZERO____ZERO____SEVEN____SEVEN____TWO____NINE____ONE____FOUR__ or gp___ONE____ZERO____ZERO____SEVEN____SEVEN____FOUR____NINE____EIGHT____THREE__.
- H2O + 1D myo Inositol 1 3 4 5 tetrakisphosphate -> 1D-myo-Inositol 1,3,4-trisphosphate + Phosphate in the cytosol. D-myo-Inositol 1,3,4,5-tetrakisphosphate 5-phosphohydrolase, encoded by gp___ONE____ZERO____ZERO____SEVEN____SIX____FOUR____SEVEN____THREE____FIVE__ or gp___ONE____ZERO____ZERO____SEVEN____FIVE____SEVEN____ONE____SEVEN____FOUR__ or gp___ONE____ZERO____ZERO____SEVEN____SEVEN____TWO____ONE____ZERO____TWO__ or gp___ONE____ZERO____ZERO____SEVEN____SIX____ONE____SEVEN____SEVEN____SEVEN__ or gp___ONE____ZERO____ZERO____SEVEN____FIVE____ONE____EIGHT____FIVE____ZERO__ or gp___ONE____ZERO____ZERO____SEVEN____FIVE____NINE____EIGHT____THREE____SEVEN__ or gp___ONE____ZERO____ZERO____SEVEN____SIX____ZERO____ZERO____THREE____SEVEN__.
- ATP + 1D-myo-Inositol 1,3,4-trisphosphate -> 1D myo Inositol 1 3 4 5 tetrakisphosphate + ADP + H+ in the cytosol. Inositol-tetrakisphosphate 1-kinase, encoded by gp___ONE____ZERO____ZERO____SEVEN____SIX____EIGHT____FOUR____THREE____EIGHT__.
- H2O + 1D myo Inositol 1 3 4 5 tetrakisphosphate -> 1D myo Inositol 1 4 5 trisphosphate + Phosphate in the cytosol. D-myo-Inositol 1,3,4,5-tetrakisphosphate 3-phosphohydrolase, encoded by gp___ONE____ZERO____ZERO____SEVEN____SIX____SIX____FOUR____THREE____ZERO__.
- H2O + 1D myo Inositol 1 4 5 trisphosphate -> 1D-myo-Inositol 1,4-bisphosphate + Phosphate in the cytosol. D-myo-Inositol-1,4,5-trisphosphate 5-phosphohydrolase, encoded by gp___ONE____ZERO____ZERO____SEVEN____SIX____FOUR____SEVEN____THREE____FIVE__ or gp___ONE____ZERO____ZERO____SEVEN____FIVE____SEVEN____ONE____SEVEN____FOUR__ or gp___ONE____ZERO____ZERO____SEVEN____SEVEN____TWO____ONE____ZERO____TWO__ or gp___ONE____ZERO____ZERO____SEVEN____SIX____ONE____SEVEN____SEVEN____SEVEN__ or gp___ONE____ZERO____ZERO____SEVEN____FIVE____ONE____EIGHT____FIVE____ZERO__ or gp___ONE____ZERO____ZERO____SEVEN____FIVE____NINE____EIGHT____THREE____SEVEN__ or gp___ONE____ZERO____ZERO____SEVEN____SIX____ZERO____ZERO____THREE____SEVEN__.
- H2O + 1D-myo-Inositol 1,4-bisphosphate -> 1D-myo-Inositol 4-phosphate + Phosphate in the cytosol. D-myo-Inositol-1,4-bisphosphate 1-phosphohydrolase, encoded by gp___ONE____ZERO____ZERO____SEVEN____FIVE____FIVE____SIX____THREE____NINE__.
- H2O + 1D-myo-Inositol 4-phosphate -> Myo-Inositol + Phosphate in the cytosol. 1D-myo-Inositol 4-phosphate phosphohydrolase, encoded by gp___ONE____ZERO____ZERO____SEVEN____SIX____ZERO____FIVE____TWO____ZERO__ or gp___ONE____ZERO____ZERO____SEVEN____SIX____THREE____ONE____ONE____TWO__.
- O2 + Myo-Inositol -> H2O + D-Glucuronate + H+ in the cytosol. Myo-Inositol:oxygen oxidoreductase, encoded by gp___ONE____ZERO____ZERO____SEVEN____FIVE____SIX____TWO____SEVEN____SEVEN__.
- D-Glucuronate + NADPH + H+ <-> L-gulonate + NADP+ in the cytosol. Gulonate dehydrogenase, encoded by gp___ONE____ZERO____ZERO____SIX____EIGHT____NINE____ONE____ZERO____SIX__.
- Gama-CEHC-glucuronide + H2O <-> Gama-carboxyethyl-hydroxychroman + D-Glucuronate + H+ in the cytosol. Beta-Glucuronidase, encoded by gp___ONE____ZERO____ZERO____SEVEN____FIVE____EIGHT____ONE____EIGHT____NINE__.
- Alpha-CEHC-glucuronide + H2O <-> 3'-carboxy-alpha-chromanol + D-Glucuronate + H+ in the cytosol. Beta-Glucuronidase, encoded by gp___ONE____ZERO____ZERO____SEVEN____FIVE____EIGHT____ONE____EIGHT____NINE__.
- H2O + Phosphatidylinositol (homo sapiens) <-> Myo-Inositol + H+ + Phosphatidic acid (homo sapiens) in the cytosol. Phospholipase D, encoded by gp___ONE____ZERO____ZERO____SEVEN____FIVE____TWO____FIVE____EIGHT____TWO__.
- H2O + Phosphatidic acid (homo sapiens) -> Diacylglycerol (homo sapiens) + Phosphate in the cytosol. Phosphatidic acid phosphatase, encoded by gp___ONE____ZERO____ZERO____SEVEN____SEVEN____FOUR____TWO____NINE____FIVE__ or gp___ONE____ZERO____ZERO____SEVEN____SEVEN____ONE____ONE____ZERO____SIX__ or gp___ONE____ZERO____ZERO____SEVEN____SEVEN____FOUR____FIVE____TWO____SEVEN__.
- CDPcholine + Diacylglycerol (homo sapiens) -> Phosphatidylcholine (homo sapiens) + CMP + H+ in the cytosol. Choline phosphotransferase, encoded by gp___ONE____ZERO____ZERO____SEVEN____SEVEN____THREE____ZERO____SEVEN____ZERO__ or gp___ONE____ZERO____ZERO____SEVEN____FIVE____ZERO____SEVEN____SIX____TWO__.
- All-trans-Retinol + Phosphatidylcholine (homo sapiens) -> Fatty acid retinol + Lysophosphatidylcholine (homo sapiens) in the cytosol. Lecithin retinol acyltransferase, encoded by gp___ONE____ZERO____ZERO____SEVEN____SIX____NINE____FIVE____FIVE____NINE__.
- H2O + Lysophosphatidylcholine (homo sapiens) -> Rtotal c + Sn-Glycero-3-phosphocholine + H+ in the cytosol. Lysophospholipase, encoded by gp___ONE____ZERO____ZERO____SEVEN____FIVE____ZERO____NINE____TWO____SEVEN__.
- Sn-Glycero-3-phosphocholine + H2O -> Choline + Glycerol 2-phosphate + H+ in the cytosol. Glycerophosphocholine Phosphodiesterase, encoded by gp___ONE____ZERO____ZERO____SEVEN____SEVEN____TWO____FIVE____TWO____SEVEN__.
- Acetyl-CoA + Choline <-> Acetylcholine + CoA in the cytosol. Choline O-acetyltransferase, encoded by gp___ONE____ZERO____ZERO____SEVEN____FIVE____SIX____SEVEN____EIGHT____FIVE__.
- Choline + NAD+ -> Betaine aldehyde + NADH + H+ in the cytosol. Choline dehydrogenase, encoded by gp___ONE____ZERO____ZERO____SEVEN____SEVEN____TWO____TWO____ZERO____FOUR__.
- H2O + Betaine aldehyde + NAD+ <-> Glycine betaine + NADH + 2 H+ in the cytosol. Betaine-aldehyde dehydrogenase, encoded by gp___ONE____ZERO____ZERO____SEVEN____FIVE____SIX____FIVE____ZERO____NINE__.
- Betaine aldehyde + H2O + NADP+ <-> Glycine betaine + NADPH + 2 H+ in the cytosol. Betaine-aldehyde dehydrogenase, encoded by gp___ONE____ZERO____ZERO____SEVEN____FIVE____SIX____FIVE____ZERO____NINE__.
- ATP + Choline -> ADP + Choline phosphate + H+ in the cytosol. Choline kinase, encoded by gp___ONE____ZERO____ZERO____SEVEN____SEVEN____ZERO____SIX____NINE____FIVE__ or gp___ONE____ZERO____ZERO____SEVEN____SIX____SEVEN____FOUR____THREE____SIX__.
- H2O + Choline phosphate -> Phosphate + Choline in the cytosol. Choline phosphate phosphatase, encoded by gp___ONE____ZERO____ZERO____SEVEN____SIX____ZERO____NINE____EIGHT____SEVEN__.
- CTP + H+ + Choline phosphate -> Diphosphate + CDPcholine in the cytosol. Choline phosphate cytididyltransferase, encoded by gp___ONE____ZERO____ZERO____SIX____EIGHT____NINE____THREE____ZERO____THREE__ or gp___ONE____ZERO____ZERO____SEVEN____SEVEN____ZERO____FIVE____FIVE____THREE__.
- H2O + Phosphatidylcholine (homo sapiens) -> R total 2 position + 2-Linoleoylglycerophosphocholine + H+ in the cytosol. Formation of 2-Linoleoylglycerophosphocholine by Phospholipase A2, encoded by gp___ONE____ZERO____ZERO____SEVEN____FIVE____ONE____FOUR____TWO____ONE__ or gp___ONE____ZERO____ZERO____SEVEN____FIVE____FOUR____ONE____THREE____SIX__ or gp___ONE____ZERO____ZERO____SEVEN____SIX____ONE____FOUR____EIGHT____NINE__ or gp___ONE____ZERO____ZERO____SEVEN____FIVE____ZERO____NINE____TWO____SEVEN__ or gp___ONE____ZERO____ZERO____SEVEN____SIX____SEVEN____THREE____TWO____FOUR__ or gp___ONE____ZERO____ZERO____SEVEN____FIVE____FOUR____FOUR____TWO____SIX__ or gp___ONE____ZERO____ZERO____SEVEN____FIVE____FIVE____ZERO____ZERO____FIVE__ or gp___ONE____ZERO____ZERO____SEVEN____SEVEN____ONE____SEVEN____FIVE____SIX__ or gp___ONE____ZERO____ZERO____SEVEN____SEVEN____ZERO____EIGHT____NINE____FOUR__ or gp___ONE____ZERO____ZERO____SEVEN____FIVE____ONE____TWO____SIX____FIVE__ or gp___ONE____ZERO____ZERO____SIX____EIGHT____TWO____FIVE____THREE____FIVE__ or gp___ONE____ZERO____ZERO____SEVEN____SEVEN____FOUR____SIX____ZERO____SEVEN__ or gp___ONE____ZERO____ZERO____SEVEN____SIX____ONE____TWO____TWO____SIX__ or gp___ONE____ZERO____ZERO____SEVEN____SIX____THREE____TWO____NINE____TWO__.
- Phosphatidylcholine (homo sapiens) + H2O -> H+ + R total 2 position + 2-Palmitoylglycerophosphocholine in the cytosol. Formation of 2-Palmitoylglycerophosphocholine by Phospholipase A2, encoded by gp___ONE____ZERO____ZERO____SEVEN____FIVE____ONE____FOUR____TWO____ONE__ or gp___ONE____ZERO____ZERO____SEVEN____FIVE____FOUR____ONE____THREE____SIX__ or gp___ONE____ZERO____ZERO____SEVEN____SIX____ONE____FOUR____EIGHT____NINE__ or gp___ONE____ZERO____ZERO____SEVEN____FIVE____ZERO____NINE____TWO____SEVEN__ or gp___ONE____ZERO____ZERO____SEVEN____SIX____SEVEN____THREE____TWO____FOUR__ or gp___ONE____ZERO____ZERO____SEVEN____FIVE____FOUR____FOUR____TWO____SIX__ or gp___ONE____ZERO____ZERO____SEVEN____FIVE____FIVE____ZERO____ZERO____FIVE__ or gp___ONE____ZERO____ZERO____SEVEN____SEVEN____ONE____SEVEN____FIVE____SIX__ or gp___ONE____ZERO____ZERO____SEVEN____SEVEN____ZERO____EIGHT____NINE____FOUR__.
- H2O + Phosphatidylcholine (homo sapiens) -> R total 2 position + 1-Arachidonoyl-Glycero-3-Phosphocholine + H+ in the cytosol. Formation of 1-Arachidonoyl-Glycero-3-Phosphocholine by Phospholipase A2, encoded by gp___ONE____ZERO____ZERO____SEVEN____FIVE____ONE____FOUR____TWO____ONE__ or gp___ONE____ZERO____ZERO____SEVEN____FIVE____FOUR____ONE____THREE____SIX__ or gp___ONE____ZERO____ZERO____SEVEN____SIX____ONE____FOUR____EIGHT____NINE__ or gp___ONE____ZERO____ZERO____SEVEN____FIVE____ZERO____NINE____TWO____SEVEN__ or gp___ONE____ZERO____ZERO____SEVEN____SIX____SEVEN____THREE____TWO____FOUR__ or gp___ONE____ZERO____ZERO____SEVEN____FIVE____FOUR____FOUR____TWO____SIX__ or gp___ONE____ZERO____ZERO____SEVEN____FIVE____FIVE____ZERO____ZERO____FIVE__ or gp___ONE____ZERO____ZERO____SEVEN____SEVEN____ONE____SEVEN____FIVE____SIX__ or gp___ONE____ZERO____ZERO____SEVEN____SEVEN____ZERO____EIGHT____NINE____FOUR__ or gp___ONE____ZERO____ZERO____SEVEN____FIVE____ONE____TWO____SIX____FIVE__ or gp___ONE____ZERO____ZERO____SIX____EIGHT____TWO____FIVE____THREE____FIVE__ or gp___ONE____ZERO____ZERO____SEVEN____SEVEN____FOUR____SIX____ZERO____SEVEN__ or gp___ONE____ZERO____ZERO____SEVEN____SIX____ONE____TWO____TWO____SIX__ or gp___ONE____ZERO____ZERO____SEVEN____SIX____THREE____TWO____NINE____TWO__.
- H2O + Phosphatidylcholine (homo sapiens) -> R total 2 position + 1-Eicosadienoylglycerophosphocholine (Delta 11,14) + H+ in the cytosol. Formation of 1-Eicosadienoylglycerophosphocholine (Delta 11, 14) by Phospholipase A2, encoded by gp___ONE____ZERO____ZERO____SEVEN____FIVE____ONE____FOUR____TWO____ONE__ or gp___ONE____ZERO____ZERO____SEVEN____FIVE____FOUR____ONE____THREE____SIX__ or gp___ONE____ZERO____ZERO____SEVEN____SIX____ONE____FOUR____EIGHT____NINE__ or gp___ONE____ZERO____ZERO____SEVEN____FIVE____ZERO____NINE____TWO____SEVEN__ or gp___ONE____ZERO____ZERO____SEVEN____SIX____SEVEN____THREE____TWO____FOUR__ or gp___ONE____ZERO____ZERO____SEVEN____FIVE____FOUR____FOUR____TWO____SIX__ or gp___ONE____ZERO____ZERO____SEVEN____FIVE____FIVE____ZERO____ZERO____FIVE__ or gp___ONE____ZERO____ZERO____SEVEN____SEVEN____ONE____SEVEN____FIVE____SIX__ or gp___ONE____ZERO____ZERO____SEVEN____SEVEN____ZERO____EIGHT____NINE____FOUR__.
- Phosphatidylcholine (homo sapiens) + H2O -> H+ + R total 2 position + 1-Eicosatrienoylglycerophosphocholine (Delta 11, 14, 17) in the cytosol. Formation of 1-Eicosatrienoylglycerophosphocholine (Delta 11, 14, 17) by Phospholipase A2, encoded by gp___ONE____ZERO____ZERO____SEVEN____FIVE____ONE____FOUR____TWO____ONE__ or gp___ONE____ZERO____ZERO____SEVEN____FIVE____FOUR____ONE____THREE____SIX__ or gp___ONE____ZERO____ZERO____SEVEN____SIX____ONE____FOUR____EIGHT____NINE__ or gp___ONE____ZERO____ZERO____SEVEN____FIVE____ZERO____NINE____TWO____SEVEN__ or gp___ONE____ZERO____ZERO____SEVEN____SIX____SEVEN____THREE____TWO____FOUR__ or gp___ONE____ZERO____ZERO____SEVEN____FIVE____FOUR____FOUR____TWO____SIX__ or gp___ONE____ZERO____ZERO____SEVEN____FIVE____FIVE____ZERO____ZERO____FIVE__ or gp___ONE____ZERO____ZERO____SEVEN____SEVEN____ONE____SEVEN____FIVE____SIX__ or gp___ONE____ZERO____ZERO____SEVEN____SEVEN____ZERO____EIGHT____NINE____FOUR__.
- H2O + Phosphatidylcholine (homo sapiens) -> R total 2 position + 1-Docosahexaenoylglycerophosphocholine + H+ in the cytosol. Formation of 1-Docosahexaenoylglycerophosphocholine by Phospholipase A2, encoded by gp___ONE____ZERO____ZERO____SEVEN____FIVE____ONE____FOUR____TWO____ONE__ or gp___ONE____ZERO____ZERO____SEVEN____FIVE____FOUR____ONE____THREE____SIX__ or gp___ONE____ZERO____ZERO____SEVEN____SIX____ONE____FOUR____EIGHT____NINE__ or gp___ONE____ZERO____ZERO____SEVEN____FIVE____ZERO____NINE____TWO____SEVEN__ or gp___ONE____ZERO____ZERO____SEVEN____SIX____SEVEN____THREE____TWO____FOUR__ or gp___ONE____ZERO____ZERO____SEVEN____FIVE____FOUR____FOUR____TWO____SIX__ or gp___ONE____ZERO____ZERO____SEVEN____FIVE____FIVE____ZERO____ZERO____FIVE__ or gp___ONE____ZERO____ZERO____SEVEN____SEVEN____ONE____SEVEN____FIVE____SIX__ or gp___ONE____ZERO____ZERO____SEVEN____SEVEN____ZERO____EIGHT____NINE____FOUR__ or gp___ONE____ZERO____ZERO____SEVEN____FIVE____ONE____TWO____SIX____FIVE__ or gp___ONE____ZERO____ZERO____SIX____EIGHT____TWO____FIVE____THREE____FIVE__ or gp___ONE____ZERO____ZERO____SEVEN____SEVEN____FOUR____SIX____ZERO____SEVEN__ or gp___ONE____ZERO____ZERO____SEVEN____SIX____ONE____TWO____TWO____SIX__ or gp___ONE____ZERO____ZERO____SEVEN____SIX____THREE____TWO____NINE____TWO__.
- H2O + Phosphatidylcholine (homo sapiens) -> R total 2 position + 1-Heptadecanoylglycerophosphocholine + H+ in the cytosol. Formation of 1-Heptadecanoylglycerophosphocholine by Phospholipase A2, encoded by gp___ONE____ZERO____ZERO____SEVEN____FIVE____ONE____FOUR____TWO____ONE__ or gp___ONE____ZERO____ZERO____SEVEN____FIVE____FOUR____ONE____THREE____SIX__ or gp___ONE____ZERO____ZERO____SEVEN____SIX____ONE____FOUR____EIGHT____NINE__ or gp___ONE____ZERO____ZERO____SEVEN____FIVE____ZERO____NINE____TWO____SEVEN__ or gp___ONE____ZERO____ZERO____SEVEN____SIX____SEVEN____THREE____TWO____FOUR__ or gp___ONE____ZERO____ZERO____SEVEN____FIVE____FOUR____FOUR____TWO____SIX__ or gp___ONE____ZERO____ZERO____SEVEN____FIVE____FIVE____ZERO____ZERO____FIVE__ or gp___ONE____ZERO____ZERO____SEVEN____SEVEN____ONE____SEVEN____FIVE____SIX__ or gp___ONE____ZERO____ZERO____SEVEN____SEVEN____ZERO____EIGHT____NINE____FOUR__ or gp___ONE____ZERO____ZERO____SEVEN____FIVE____ONE____TWO____SIX____FIVE__ or gp___ONE____ZERO____ZERO____SIX____EIGHT____TWO____FIVE____THREE____FIVE__ or gp___ONE____ZERO____ZERO____SEVEN____SEVEN____FOUR____SIX____ZERO____SEVEN__ or gp___ONE____ZERO____ZERO____SEVEN____SIX____ONE____TWO____TWO____SIX__ or gp___ONE____ZERO____ZERO____SEVEN____SIX____THREE____TWO____NINE____TWO__.
- Phosphatidylcholine (homo sapiens) + H2O -> H+ + R total 2 position + 1-Myristoylglycerophosphocholine in the cytosol. Formation of 1-Myristoylglycerophosphocholine by Phospholipase A2, encoded by gp___ONE____ZERO____ZERO____SEVEN____FIVE____ONE____FOUR____TWO____ONE__ or gp___ONE____ZERO____ZERO____SEVEN____FIVE____FOUR____ONE____THREE____SIX__ or gp___ONE____ZERO____ZERO____SEVEN____SIX____ONE____FOUR____EIGHT____NINE__ or gp___ONE____ZERO____ZERO____SEVEN____FIVE____ZERO____NINE____TWO____SEVEN__ or gp___ONE____ZERO____ZERO____SEVEN____SIX____SEVEN____THREE____TWO____FOUR__ or gp___ONE____ZERO____ZERO____SEVEN____FIVE____FOUR____FOUR____TWO____SIX__ or gp___ONE____ZERO____ZERO____SEVEN____FIVE____FIVE____ZERO____ZERO____FIVE__ or gp___ONE____ZERO____ZERO____SEVEN____SEVEN____ONE____SEVEN____FIVE____SIX__ or gp___ONE____ZERO____ZERO____SEVEN____SEVEN____ZERO____EIGHT____NINE____FOUR__ or gp___ONE____ZERO____ZERO____SEVEN____FIVE____ONE____TWO____SIX____FIVE__ or gp___ONE____ZERO____ZERO____SIX____EIGHT____TWO____FIVE____THREE____FIVE__ or gp___ONE____ZERO____ZERO____SEVEN____SEVEN____FOUR____SIX____ZERO____SEVEN__ or gp___ONE____ZERO____ZERO____SEVEN____SIX____ONE____TWO____TWO____SIX__ or gp___ONE____ZERO____ZERO____SEVEN____SIX____THREE____TWO____NINE____TWO__.
- H2O + Phosphatidylcholine (homo sapiens) -> H+ + R total 2 position + 1-Pentadecanoylglycerophosphocholine, Sn1-Lpc (15:0) in the cytosol. Formation of 1-Pentadecanoylglycerophosphocholine, Sn1-Lpc (15:0) by Phospholipase A2, encoded by gp___ONE____ZERO____ZERO____SEVEN____FIVE____ONE____FOUR____TWO____ONE__ or gp___ONE____ZERO____ZERO____SEVEN____FIVE____FOUR____ONE____THREE____SIX__ or gp___ONE____ZERO____ZERO____SEVEN____SIX____ONE____FOUR____EIGHT____NINE__ or gp___ONE____ZERO____ZERO____SEVEN____FIVE____ZERO____NINE____TWO____SEVEN__ or gp___ONE____ZERO____ZERO____SEVEN____SIX____SEVEN____THREE____TWO____FOUR__ or gp___ONE____ZERO____ZERO____SEVEN____FIVE____FOUR____FOUR____TWO____SIX__ or gp___ONE____ZERO____ZERO____SEVEN____FIVE____FIVE____ZERO____ZERO____FIVE__ or gp___ONE____ZERO____ZERO____SEVEN____SEVEN____ONE____SEVEN____FIVE____SIX__ or gp___ONE____ZERO____ZERO____SEVEN____SEVEN____ZERO____EIGHT____NINE____FOUR__ or gp___ONE____ZERO____ZERO____SEVEN____FIVE____ONE____TWO____SIX____FIVE__ or gp___ONE____ZERO____ZERO____SIX____EIGHT____TWO____FIVE____THREE____FIVE__ or gp___ONE____ZERO____ZERO____SEVEN____SEVEN____FOUR____SIX____ZERO____SEVEN__ or gp___ONE____ZERO____ZERO____SEVEN____SIX____ONE____TWO____TWO____SIX__ or gp___ONE____ZERO____ZERO____SEVEN____SIX____THREE____TWO____NINE____TWO__.
- H2O + Phosphatidylcholine (homo sapiens) -> R total 2 position + 1-Octadeca-Trienoylglycerophosphocholine, Sn1-Lpc (18:3, Delta 6, 9, 12) + H+ in the cytosol. Formation of 1-Octadeca-Trienoylglycerophosphocholine, Sn1-Lpc (18:3, Delta 6, 9, 12) by Phospholipase A2, encoded by gp___ONE____ZERO____ZERO____SEVEN____FIVE____ONE____FOUR____TWO____ONE__ or gp___ONE____ZERO____ZERO____SEVEN____FIVE____FOUR____ONE____THREE____SIX__ or gp___ONE____ZERO____ZERO____SEVEN____SIX____ONE____FOUR____EIGHT____NINE__ or gp___ONE____ZERO____ZERO____SEVEN____FIVE____ZERO____NINE____TWO____SEVEN__ or gp___ONE____ZERO____ZERO____SEVEN____SIX____SEVEN____THREE____TWO____FOUR__ or gp___ONE____ZERO____ZERO____SEVEN____FIVE____FOUR____FOUR____TWO____SIX__ or gp___ONE____ZERO____ZERO____SEVEN____FIVE____FIVE____ZERO____ZERO____FIVE__ or gp___ONE____ZERO____ZERO____SEVEN____SEVEN____ONE____SEVEN____FIVE____SIX__ or gp___ONE____ZERO____ZERO____SEVEN____SEVEN____ZERO____EIGHT____NINE____FOUR__ or gp___ONE____ZERO____ZERO____SEVEN____FIVE____ONE____TWO____SIX____FIVE__ or gp___ONE____ZERO____ZERO____SIX____EIGHT____TWO____FIVE____THREE____FIVE__ or gp___ONE____ZERO____ZERO____SEVEN____SEVEN____FOUR____SIX____ZERO____SEVEN__ or gp___ONE____ZERO____ZERO____SEVEN____SIX____ONE____TWO____TWO____SIX__ or gp___ONE____ZERO____ZERO____SEVEN____SIX____THREE____TWO____NINE____TWO__.
- H2O + Phosphatidylcholine (homo sapiens) -> R total 2 position + 1-Nonadecanoylglycerophosphocholine, Sn1-Lpc (19:0) + H+ in the cytosol. Formation of 1-NoNADecanoylglycerophosphocholine, Sn1-Lpc (19:0) by Phospholipase A2, encoded by gp___ONE____ZERO____ZERO____SEVEN____FIVE____ONE____FOUR____TWO____ONE__ or gp___ONE____ZERO____ZERO____SEVEN____FIVE____FOUR____ONE____THREE____SIX__ or gp___ONE____ZERO____ZERO____SEVEN____SIX____ONE____FOUR____EIGHT____NINE__ or gp___ONE____ZERO____ZERO____SEVEN____FIVE____ZERO____NINE____TWO____SEVEN__ or gp___ONE____ZERO____ZERO____SEVEN____SIX____SEVEN____THREE____TWO____FOUR__ or gp___ONE____ZERO____ZERO____SEVEN____FIVE____FOUR____FOUR____TWO____SIX__ or gp___ONE____ZERO____ZERO____SEVEN____FIVE____FIVE____ZERO____ZERO____FIVE__ or gp___ONE____ZERO____ZERO____SEVEN____SEVEN____ONE____SEVEN____FIVE____SIX__ or gp___ONE____ZERO____ZERO____SEVEN____SEVEN____ZERO____EIGHT____NINE____FOUR__ or gp___ONE____ZERO____ZERO____SEVEN____FIVE____ONE____TWO____SIX____FIVE__ or gp___ONE____ZERO____ZERO____SIX____EIGHT____TWO____FIVE____THREE____FIVE__ or gp___ONE____ZERO____ZERO____SEVEN____SEVEN____FOUR____SIX____ZERO____SEVEN__ or gp___ONE____ZERO____ZERO____SEVEN____SIX____ONE____TWO____TWO____SIX__ or gp___ONE____ZERO____ZERO____SEVEN____SIX____THREE____TWO____NINE____TWO__.
- H2O + Phosphatidylcholine (homo sapiens) -> R total 2 position + 1-Eicosenoylglycerophosphocholine (Delta 11) ,Sn1-Lpc (20:1) + H+ in the cytosol. Formation of 1-Eicosenoylglycerophosphocholine (Delta 11) , Sn1-Lpc (20:1) by Phospholipase A2, encoded by gp___ONE____ZERO____ZERO____SEVEN____FIVE____ONE____FOUR____TWO____ONE__ or gp___ONE____ZERO____ZERO____SEVEN____FIVE____FOUR____ONE____THREE____SIX__ or gp___ONE____ZERO____ZERO____SEVEN____SIX____ONE____FOUR____EIGHT____NINE__ or gp___ONE____ZERO____ZERO____SEVEN____FIVE____ZERO____NINE____TWO____SEVEN__ or gp___ONE____ZERO____ZERO____SEVEN____SIX____SEVEN____THREE____TWO____FOUR__ or gp___ONE____ZERO____ZERO____SEVEN____FIVE____FOUR____FOUR____TWO____SIX__ or gp___ONE____ZERO____ZERO____SEVEN____FIVE____FIVE____ZERO____ZERO____FIVE__ or gp___ONE____ZERO____ZERO____SEVEN____SEVEN____ONE____SEVEN____FIVE____SIX__ or gp___ONE____ZERO____ZERO____SEVEN____SEVEN____ZERO____EIGHT____NINE____FOUR__ or gp___ONE____ZERO____ZERO____SEVEN____FIVE____ONE____TWO____SIX____FIVE__ or gp___ONE____ZERO____ZERO____SIX____EIGHT____TWO____FIVE____THREE____FIVE__ or gp___ONE____ZERO____ZERO____SEVEN____SEVEN____FOUR____SIX____ZERO____SEVEN__ or gp___ONE____ZERO____ZERO____SEVEN____SIX____ONE____TWO____TWO____SIX__ or gp___ONE____ZERO____ZERO____SEVEN____SIX____THREE____TWO____NINE____TWO__.
- Phosphatidylcholine (homo sapiens) + H2O -> R total 2 position + 1-Dihomo-Linolenoylglycerophosphocholine (20:3, Delta 8, 11, 14), Lysopc A C20:3 + H+ in the cytosol. Formation of 1-Dihomo-Linolenoylglycerophosphocholine (20:3, Delta 8, 11, 14), Lysopc A C20:3 by Phospholipase A2, encoded by gp___ONE____ZERO____ZERO____SEVEN____FIVE____ONE____FOUR____TWO____ONE__ or gp___ONE____ZERO____ZERO____SEVEN____FIVE____FOUR____ONE____THREE____SIX__ or gp___ONE____ZERO____ZERO____SEVEN____SIX____ONE____FOUR____EIGHT____NINE__ or gp___ONE____ZERO____ZERO____SEVEN____FIVE____ZERO____NINE____TWO____SEVEN__ or gp___ONE____ZERO____ZERO____SEVEN____SIX____SEVEN____THREE____TWO____FOUR__ or gp___ONE____ZERO____ZERO____SEVEN____FIVE____FOUR____FOUR____TWO____SIX__ or gp___ONE____ZERO____ZERO____SEVEN____FIVE____FIVE____ZERO____ZERO____FIVE__ or gp___ONE____ZERO____ZERO____SEVEN____SEVEN____ONE____SEVEN____FIVE____SIX__ or gp___ONE____ZERO____ZERO____SEVEN____SEVEN____ZERO____EIGHT____NINE____FOUR__ or gp___ONE____ZERO____ZERO____SEVEN____FIVE____ONE____TWO____SIX____FIVE__ or gp___ONE____ZERO____ZERO____SIX____EIGHT____TWO____FIVE____THREE____FIVE__ or gp___ONE____ZERO____ZERO____SEVEN____SEVEN____FOUR____SIX____ZERO____SEVEN__ or gp___ONE____ZERO____ZERO____SEVEN____SIX____ONE____TWO____TWO____SIX__ or gp___ONE____ZERO____ZERO____SEVEN____SIX____THREE____TWO____NINE____TWO__.
- Phosphatidylcholine (homo sapiens) + H2O -> H+ + R total 2 position + 1-Eicosatetraenoylglycerophosphocholine (Delta 8, 11, 14, 17), Sn1-Lpc (20:4) in the cytosol. Formation of 1-Eicosatetraenoylglycerophosphocholine (Delta 8, 11, 14, 17), Sn1-Lpc (20:4) by Phospholipase A2, encoded by gp___ONE____ZERO____ZERO____SEVEN____FIVE____ONE____FOUR____TWO____ONE__ or gp___ONE____ZERO____ZERO____SEVEN____FIVE____FOUR____ONE____THREE____SIX__ or gp___ONE____ZERO____ZERO____SEVEN____SIX____ONE____FOUR____EIGHT____NINE__ or gp___ONE____ZERO____ZERO____SEVEN____FIVE____ZERO____NINE____TWO____SEVEN__ or gp___ONE____ZERO____ZERO____SEVEN____SIX____SEVEN____THREE____TWO____FOUR__ or gp___ONE____ZERO____ZERO____SEVEN____FIVE____FOUR____FOUR____TWO____SIX__ or gp___ONE____ZERO____ZERO____SEVEN____FIVE____FIVE____ZERO____ZERO____FIVE__ or gp___ONE____ZERO____ZERO____SEVEN____SEVEN____ONE____SEVEN____FIVE____SIX__ or gp___ONE____ZERO____ZERO____SEVEN____SEVEN____ZERO____EIGHT____NINE____FOUR__ or gp___ONE____ZERO____ZERO____SEVEN____FIVE____ONE____TWO____SIX____FIVE__ or gp___ONE____ZERO____ZERO____SIX____EIGHT____TWO____FIVE____THREE____FIVE__ or gp___ONE____ZERO____ZERO____SEVEN____SEVEN____FOUR____SIX____ZERO____SEVEN__ or gp___ONE____ZERO____ZERO____SEVEN____SIX____ONE____TWO____TWO____SIX__ or gp___ONE____ZERO____ZERO____SEVEN____SIX____THREE____TWO____NINE____TWO__.
- H2O + Phosphatidylcholine (homo sapiens) -> R total 2 position + 1-Eicosapentenoylglycerophosphocholine (Delta 5, 8, 11, 14, 17), Sn1-Lpc (20:5) + H+ in the cytosol. Formation of 1-Eicosapentenoylglycerophosphocholine (Delta 5, 8, 11, 14, 17), Sn1-Lpc (20:5) by Phospholipase A2, encoded by gp___ONE____ZERO____ZERO____SEVEN____FIVE____ONE____FOUR____TWO____ONE__ or gp___ONE____ZERO____ZERO____SEVEN____FIVE____FOUR____ONE____THREE____SIX__ or gp___ONE____ZERO____ZERO____SEVEN____SIX____ONE____FOUR____EIGHT____NINE__ or gp___ONE____ZERO____ZERO____SEVEN____FIVE____ZERO____NINE____TWO____SEVEN__ or gp___ONE____ZERO____ZERO____SEVEN____SIX____SEVEN____THREE____TWO____FOUR__ or gp___ONE____ZERO____ZERO____SEVEN____FIVE____FOUR____FOUR____TWO____SIX__ or gp___ONE____ZERO____ZERO____SEVEN____FIVE____FIVE____ZERO____ZERO____FIVE__ or gp___ONE____ZERO____ZERO____SEVEN____SEVEN____ONE____SEVEN____FIVE____SIX__ or gp___ONE____ZERO____ZERO____SEVEN____SEVEN____ZERO____EIGHT____NINE____FOUR__ or gp___ONE____ZERO____ZERO____SEVEN____FIVE____ONE____TWO____SIX____FIVE__ or gp___ONE____ZERO____ZERO____SIX____EIGHT____TWO____FIVE____THREE____FIVE__ or gp___ONE____ZERO____ZERO____SEVEN____SEVEN____FOUR____SIX____ZERO____SEVEN__ or gp___ONE____ZERO____ZERO____SEVEN____SIX____ONE____TWO____TWO____SIX__ or gp___ONE____ZERO____ZERO____SEVEN____SIX____THREE____TWO____NINE____TWO__.
- Phosphatidylcholine (homo sapiens) + H2O -> H+ + R total 2 position + 1-Docosapentenoylglycerophosphocholine (Delta 7, 10, 13, 16, 19), Sn1-Lpc (22:5)-W3 in the cytosol. Formation of 1-Docosapentenoylglycerophosphocholine (Delta 7, 10, 13, 16, 19), Sn1-Lpc (22:5)-W3 by Phospholipase A2, encoded by gp___ONE____ZERO____ZERO____SEVEN____FIVE____ONE____FOUR____TWO____ONE__ or gp___ONE____ZERO____ZERO____SEVEN____FIVE____FOUR____ONE____THREE____SIX__ or gp___ONE____ZERO____ZERO____SEVEN____SIX____ONE____FOUR____EIGHT____NINE__ or gp___ONE____ZERO____ZERO____SEVEN____FIVE____ZERO____NINE____TWO____SEVEN__ or gp___ONE____ZERO____ZERO____SEVEN____SIX____SEVEN____THREE____TWO____FOUR__ or gp___ONE____ZERO____ZERO____SEVEN____FIVE____FOUR____FOUR____TWO____SIX__ or gp___ONE____ZERO____ZERO____SEVEN____FIVE____FIVE____ZERO____ZERO____FIVE__ or gp___ONE____ZERO____ZERO____SEVEN____SEVEN____ONE____SEVEN____FIVE____SIX__ or gp___ONE____ZERO____ZERO____SEVEN____SEVEN____ZERO____EIGHT____NINE____FOUR__ or gp___ONE____ZERO____ZERO____SEVEN____FIVE____ONE____TWO____SIX____FIVE__ or gp___ONE____ZERO____ZERO____SIX____EIGHT____TWO____FIVE____THREE____FIVE__ or gp___ONE____ZERO____ZERO____SEVEN____SEVEN____FOUR____SIX____ZERO____SEVEN__ or gp___ONE____ZERO____ZERO____SEVEN____SIX____ONE____TWO____TWO____SIX__ or gp___ONE____ZERO____ZERO____SEVEN____SIX____THREE____TWO____NINE____TWO__.
- Phosphatidylcholine (homo sapiens) + H2O -> R total 2 position + 1-Docosapentenoylglycerophosphocholine (Delta 4, 7, 10, 13, 16), Sn1-Lpc (22:5)-W6 + H+ in the cytosol. Formation of 1-Docosapentenoylglycerophosphocholine (Delta 4, 7, 10, 13, 16), Sn1-Lpc (22:5)-W6 by Phospholipase A2, encoded by gp___ONE____ZERO____ZERO____SEVEN____FIVE____ONE____FOUR____TWO____ONE__ or gp___ONE____ZERO____ZERO____SEVEN____FIVE____FOUR____ONE____THREE____SIX__ or gp___ONE____ZERO____ZERO____SEVEN____SIX____ONE____FOUR____EIGHT____NINE__ or gp___ONE____ZERO____ZERO____SEVEN____FIVE____ZERO____NINE____TWO____SEVEN__ or gp___ONE____ZERO____ZERO____SEVEN____SIX____SEVEN____THREE____TWO____FOUR__ or gp___ONE____ZERO____ZERO____SEVEN____FIVE____FOUR____FOUR____TWO____SIX__ or gp___ONE____ZERO____ZERO____SEVEN____FIVE____FIVE____ZERO____ZERO____FIVE__ or gp___ONE____ZERO____ZERO____SEVEN____SEVEN____ONE____SEVEN____FIVE____SIX__ or gp___ONE____ZERO____ZERO____SEVEN____SEVEN____ZERO____EIGHT____NINE____FOUR__ or gp___ONE____ZERO____ZERO____SEVEN____FIVE____ONE____TWO____SIX____FIVE__ or gp___ONE____ZERO____ZERO____SIX____EIGHT____TWO____FIVE____THREE____FIVE__ or gp___ONE____ZERO____ZERO____SEVEN____SEVEN____FOUR____SIX____ZERO____SEVEN__ or gp___ONE____ZERO____ZERO____SEVEN____SIX____ONE____TWO____TWO____SIX__ or gp___ONE____ZERO____ZERO____SEVEN____SIX____THREE____TWO____NINE____TWO__.
- Phosphatidylcholine (homo sapiens) + H2O -> H+ + R total 2 position + 1-Docosahexenoylglycerophosphocholine (Delta 4, 7, 10, 13, 16, 19), Sn1-Lpc (22:6) in the cytosol. Formation of 1-Docosahexenoylglycerophosphocholine (Delta 4, 7, 10, 13, 16, 19), Sn1-Lpc (22:6) by Phospholipase A2, encoded by gp___ONE____ZERO____ZERO____SEVEN____FIVE____ONE____FOUR____TWO____ONE__ or gp___ONE____ZERO____ZERO____SEVEN____FIVE____FOUR____ONE____THREE____SIX__ or gp___ONE____ZERO____ZERO____SEVEN____SIX____ONE____FOUR____EIGHT____NINE__ or gp___ONE____ZERO____ZERO____SEVEN____FIVE____ZERO____NINE____TWO____SEVEN__ or gp___ONE____ZERO____ZERO____SEVEN____SIX____SEVEN____THREE____TWO____FOUR__ or gp___ONE____ZERO____ZERO____SEVEN____FIVE____FOUR____FOUR____TWO____SIX__ or gp___ONE____ZERO____ZERO____SEVEN____FIVE____FIVE____ZERO____ZERO____FIVE__ or gp___ONE____ZERO____ZERO____SEVEN____SEVEN____ONE____SEVEN____FIVE____SIX__ or gp___ONE____ZERO____ZERO____SEVEN____SEVEN____ZERO____EIGHT____NINE____FOUR__.
- H2O + Phosphatidylcholine (homo sapiens) -> R total 2 position + 1-Lignocericylglycerophosphocholine (24:0), Lysopc A C24 + H+ in the cytosol. Formation of 1-Lignocericylglycerophosphocholine (24:0), Lysopc A C24 by Phospholipase A2, encoded by gp___ONE____ZERO____ZERO____SEVEN____FIVE____ONE____FOUR____TWO____ONE__ or gp___ONE____ZERO____ZERO____SEVEN____FIVE____FOUR____ONE____THREE____SIX__ or gp___ONE____ZERO____ZERO____SEVEN____SIX____ONE____FOUR____EIGHT____NINE__ or gp___ONE____ZERO____ZERO____SEVEN____FIVE____ZERO____NINE____TWO____SEVEN__ or gp___ONE____ZERO____ZERO____SEVEN____SIX____SEVEN____THREE____TWO____FOUR__ or gp___ONE____ZERO____ZERO____SEVEN____FIVE____FOUR____FOUR____TWO____SIX__ or gp___ONE____ZERO____ZERO____SEVEN____FIVE____FIVE____ZERO____ZERO____FIVE__ or gp___ONE____ZERO____ZERO____SEVEN____SEVEN____ONE____SEVEN____FIVE____SIX__ or gp___ONE____ZERO____ZERO____SEVEN____SEVEN____ZERO____EIGHT____NINE____FOUR__.
- H2O + Phosphatidylcholine (homo sapiens) -> H+ + Lysopc A C26:1 (Delta 5) + R total 2 position in the cytosol. Formation of Lysopc A C26:1 (Delta 5) by Phospholipase A2, encoded by gp___ONE____ZERO____ZERO____SEVEN____FIVE____ONE____FOUR____TWO____ONE__ or gp___ONE____ZERO____ZERO____SEVEN____FIVE____FOUR____ONE____THREE____SIX__ or gp___ONE____ZERO____ZERO____SEVEN____SIX____ONE____FOUR____EIGHT____NINE__ or gp___ONE____ZERO____ZERO____SEVEN____FIVE____ZERO____NINE____TWO____SEVEN__ or gp___ONE____ZERO____ZERO____SEVEN____SIX____SEVEN____THREE____TWO____FOUR__ or gp___ONE____ZERO____ZERO____SEVEN____FIVE____FOUR____FOUR____TWO____SIX__ or gp___ONE____ZERO____ZERO____SEVEN____FIVE____FIVE____ZERO____ZERO____FIVE__ or gp___ONE____ZERO____ZERO____SEVEN____SEVEN____ONE____SEVEN____FIVE____SIX__ or gp___ONE____ZERO____ZERO____SEVEN____SEVEN____ZERO____EIGHT____NINE____FOUR__.
- Phosphatidylcholine (homo sapiens) + H2O -> H+ + R total 2 position + Lysopc A C28:0 in the cytosol. Formation of Lysopc A C28:0 by Phospholipase A2, encoded by gp___ONE____ZERO____ZERO____SEVEN____FIVE____ONE____FOUR____TWO____ONE__ or gp___ONE____ZERO____ZERO____SEVEN____FIVE____FOUR____ONE____THREE____SIX__ or gp___ONE____ZERO____ZERO____SEVEN____SIX____ONE____FOUR____EIGHT____NINE__ or gp___ONE____ZERO____ZERO____SEVEN____FIVE____ZERO____NINE____TWO____SEVEN__ or gp___ONE____ZERO____ZERO____SEVEN____SIX____SEVEN____THREE____TWO____FOUR__ or gp___ONE____ZERO____ZERO____SEVEN____FIVE____FOUR____FOUR____TWO____SIX__ or gp___ONE____ZERO____ZERO____SEVEN____FIVE____FIVE____ZERO____ZERO____FIVE__ or gp___ONE____ZERO____ZERO____SEVEN____SEVEN____ONE____SEVEN____FIVE____SIX__ or gp___ONE____ZERO____ZERO____SEVEN____SEVEN____ZERO____EIGHT____NINE____FOUR__.
- H2O + Phosphatidylcholine (homo sapiens) -> R total 2 position + Lysopc A C28:1 (Delta 5) + H+ in the cytosol. Formation of Lysopc A C28:1 (Delta 5) by Phospholipase A2, encoded by gp___ONE____ZERO____ZERO____SEVEN____FIVE____ONE____FOUR____TWO____ONE__ or gp___ONE____ZERO____ZERO____SEVEN____FIVE____FOUR____ONE____THREE____SIX__ or gp___ONE____ZERO____ZERO____SEVEN____SIX____ONE____FOUR____EIGHT____NINE__ or gp___ONE____ZERO____ZERO____SEVEN____FIVE____ZERO____NINE____TWO____SEVEN__ or gp___ONE____ZERO____ZERO____SEVEN____SIX____SEVEN____THREE____TWO____FOUR__ or gp___ONE____ZERO____ZERO____SEVEN____FIVE____FOUR____FOUR____TWO____SIX__ or gp___ONE____ZERO____ZERO____SEVEN____FIVE____FIVE____ZERO____ZERO____FIVE__ or gp___ONE____ZERO____ZERO____SEVEN____SEVEN____ONE____SEVEN____FIVE____SIX__ or gp___ONE____ZERO____ZERO____SEVEN____SEVEN____ZERO____EIGHT____NINE____FOUR__.
- Phosphatidylcholine (homo sapiens) + H2O -> R total 2 position + 1-Oleoylglycerophosphocholine (Delta 9) + H+ in the cytosol. Formation of 1-Oleoylglycerophosphocholine (Delta 9) by Phospholipase A2, encoded by gp___ONE____ZERO____ZERO____SEVEN____FIVE____ONE____FOUR____TWO____ONE__ or gp___ONE____ZERO____ZERO____SEVEN____FIVE____FOUR____ONE____THREE____SIX__ or gp___ONE____ZERO____ZERO____SEVEN____SIX____ONE____FOUR____EIGHT____NINE__ or gp___ONE____ZERO____ZERO____SEVEN____FIVE____ZERO____NINE____TWO____SEVEN__ or gp___ONE____ZERO____ZERO____SEVEN____SIX____SEVEN____THREE____TWO____FOUR__ or gp___ONE____ZERO____ZERO____SEVEN____FIVE____FOUR____FOUR____TWO____SIX__ or gp___ONE____ZERO____ZERO____SEVEN____FIVE____FIVE____ZERO____ZERO____FIVE__ or gp___ONE____ZERO____ZERO____SEVEN____SEVEN____ONE____SEVEN____FIVE____SIX__ or gp___ONE____ZERO____ZERO____SEVEN____SEVEN____ZERO____EIGHT____NINE____FOUR__ or gp___ONE____ZERO____ZERO____SEVEN____FIVE____ONE____TWO____SIX____FIVE__ or gp___ONE____ZERO____ZERO____SIX____EIGHT____TWO____FIVE____THREE____FIVE__ or gp___ONE____ZERO____ZERO____SEVEN____SEVEN____FOUR____SIX____ZERO____SEVEN__ or gp___ONE____ZERO____ZERO____SEVEN____SIX____ONE____TWO____TWO____SIX__ or gp___ONE____ZERO____ZERO____SEVEN____SIX____THREE____TWO____NINE____TWO__.
- H2O + Phosphatidylcholine (homo sapiens) -> Choline + Phosphatidic acid (homo sapiens) + H+ in the cytosol. Choline phosphatase, encoded by gp___ONE____ZERO____ZERO____SEVEN____FIVE____TWO____FIVE____EIGHT____TWO__ or gp___ONE____ZERO____ZERO____SIX____EIGHT____NINE____FOUR____ZERO____FOUR__.
- H2O + Phosphatidylcholine (homo sapiens) -> R total 2 position + 1-Palmitoylglycerophosphocholine + H+ in the cytosol. Formation of 1-Palmitoylglycerophosphocholine by Phospholipase A2, encoded by gp___ONE____ZERO____ZERO____SEVEN____FIVE____ONE____FOUR____TWO____ONE__ or gp___ONE____ZERO____ZERO____SEVEN____FIVE____FOUR____ONE____THREE____SIX__ or gp___ONE____ZERO____ZERO____SEVEN____SIX____ONE____FOUR____EIGHT____NINE__ or gp___ONE____ZERO____ZERO____SEVEN____FIVE____ZERO____NINE____TWO____SEVEN__ or gp___ONE____ZERO____ZERO____SEVEN____SIX____SEVEN____THREE____TWO____FOUR__ or gp___ONE____ZERO____ZERO____SEVEN____FIVE____FOUR____FOUR____TWO____SIX__ or gp___ONE____ZERO____ZERO____SEVEN____FIVE____FIVE____ZERO____ZERO____FIVE__ or gp___ONE____ZERO____ZERO____SEVEN____SEVEN____ONE____SEVEN____FIVE____SIX__ or gp___ONE____ZERO____ZERO____SEVEN____SEVEN____ZERO____EIGHT____NINE____FOUR__.